Mada106 (Talon-Jost/SynCom): nicotine biosynthesis
Organism: an organism or community that the file does not name
5 reactions and 2 genes.

1. L-Aspartic acid:oxygen oxidoreductase (deaminating), EC 1.4.3.16
   H2O + O2 + L-Aspartate -> H2O2 + NH3 + Oxaloacetate  (cytosol)
   Genes: gnl_DSMZ_unitig_0_quiver_consensus_2628157_2626832

2. L-aspartate:oxygen oxidoreductase, EC 1.4.3.16
   O2 + L-Aspartate -> H+ + H2O2 + Iminoaspartate  (cytosol)
   Genes: gnl_DSMZ_unitig_0_quiver_consensus_2628157_2626832

3. glycerone phosphate:iminosuccinate alkyltransferase (cyclizing), EC 2.5.1.72
   Iminoaspartate + Glycerone-phosphate -> 2 H2O + Phosphate + Quinolinate  (cytosol)
   Genes: gnl_DSMZ_unitig_0_quiver_consensus_1324620_1323619

4. Nicotinate-nucleotide:pyrophosphate phosphoribosyltransferase (carboxylating), EC 2.4.2.19
   H+ + PRPP + Quinolinate -> PPi + CO2 + Nicotinate ribonucleotide  (cytosol)

5. L-aspartate : fumarate oxidoreductase (deaminating), EC 1.4.3.16
   L-Aspartate + Fumarate -> H+ + Succinate + Iminoaspartate  (cytosol)
   Genes: gnl_DSMZ_unitig_0_quiver_consensus_2628157_2626832